A KEGG organism pathway
Organism: Klebsiella pneumoniae 30660/NJST258_1 (Prokaryotes > Bacteria > Enterobacteria > Klebsiella)
The steps and any description are KEGG's general ones. This genome's genes are matched to them by orthology.

## Reaction sequence 1
1) ADP => dADP. dADP + Thioredoxin disulfide + H2O <=> Thioredoxin + ADP (R02017, EC 1.17.4.1). Catalysed by ribonucleoside-diphosphate reductase alpha chain: KPNJ1_01237, KPNJ1_01707; ribonucleoside-diphosphate reductase beta chain: KPNJ1_01236, KPNJ1_01706.
2) dADP <=> dATP. ATP + dADP <=> ADP + dATP (R01137, EC 2.7.4.6). Catalysed by nucleoside-diphosphate kinase: KPNJ1_01433.
3) New starting compound: GDP => dGDP. dGDP + Thioredoxin disulfide + H2O <=> GDP + Thioredoxin (R02019, EC 1.17.4.1). Catalysed by ribonucleoside-diphosphate reductase alpha chain: KPNJ1_01237, KPNJ1_01707; ribonucleoside-diphosphate reductase beta chain: KPNJ1_01236, KPNJ1_01706.
4) dGDP <=> dGTP. ATP + dGDP <=> ADP + dGTP (R01857, EC 2.7.4.6). Catalysed by nucleoside-diphosphate kinase: KPNJ1_01433.
5) New starting compound: CDP => dCDP. dCDP + Thioredoxin disulfide + H2O <=> Thioredoxin + CDP (R02024, EC 1.17.4.1). Catalysed by ribonucleoside-diphosphate reductase alpha chain: KPNJ1_01237, KPNJ1_01707; ribonucleoside-diphosphate reductase beta chain: KPNJ1_01236, KPNJ1_01706.
6) dCDP <=> dCTP. ATP + dCDP <=> ADP + dCTP (R02326, EC 2.7.4.6). Catalysed by nucleoside-diphosphate kinase: KPNJ1_01433.
7) New starting compound: UDP <=> dUDP. dUDP + Thioredoxin disulfide + H2O <=> Thioredoxin + UDP (R02018, EC 1.17.4.1). Catalysed by ribonucleoside-diphosphate reductase alpha chain: KPNJ1_01237, KPNJ1_01707; ribonucleoside-diphosphate reductase beta chain: KPNJ1_01236, KPNJ1_01706.
8) dUDP <=> dUTP. ATP + dUDP <=> ADP + dUTP (R02331, EC 2.7.4.6). Catalysed by nucleoside-diphosphate kinase: KPNJ1_01433.

## Reaction sequence 2
1) UDP <=> dUDP. Reaction R02018 (KPNJ1_01237, KPNJ1_01707, KPNJ1_01236, KPNJ1_01706), as in step 7 of reaction sequence 1.
2) dUDP <=> dUTP. Reaction R02331 (KPNJ1_01433), as in step 8 of reaction sequence 1.
3) dUTP => dUMP. dUTP + H2O <=> dUMP + Diphosphate (R02100, EC 3.6.1.23). Catalysed by dUTP diphosphatase: KPNJ1_00136.
4) dUMP => dTMP. dUMP + 5,10-Methylenetetrahydrofolate <=> Dihydrofolate + dTMP (R02101, EC 2.1.1.45). Catalysed by thymidylate synthase: KPNJ1_01008.
5) dTMP => dTDP. ATP + dTMP <=> ADP + dTDP (R02094, EC 2.7.4.9). Catalysed by dTMP kinase: KPNJ1_03430.
6) dTDP <=> dTTP. ATP + dTDP <=> ADP + dTTP (R02093, EC 2.7.4.6). Catalysed by nucleoside-diphosphate kinase: KPNJ1_01433.

## Reaction sequence 3
1) IMP => Xanthosine 5'-phosphate. IMP + NAD+ + H2O <=> Xanthosine 5'-phosphate + NADH + H+ (R01130, EC 1.1.1.205). Catalysed by IMP dehydrogenase: KPNJ1_01445.
2) Xanthosine 5'-phosphate => GMP. ATP + Xanthosine 5'-phosphate + Ammonia <=> AMP + Diphosphate + GMP (R01230, EC 6.3.5.2). Catalysed by GMP synthase (glutamine-hydrolysing): KPNJ1_01446, KPNJ1_02668, KPNJ1_02706. Alternatively: ATP + Xanthosine 5'-phosphate + L-Glutamine + H2O <=> AMP + Diphosphate + GMP + L-Glutamate (R01231, EC 6.3.5.2). Catalysed by GMP synthase (glutamine-hydrolysing): KPNJ1_01446, KPNJ1_02668, KPNJ1_02706.
3) GMP <=> GDP. ATP + GMP <=> ADP + GDP (R00332, EC 2.7.4.8). Catalysed by guanylate kinase: KPNJ1_00118.
4) GDP <=> GTP. ATP + GDP <=> ADP + GTP (R00330, EC 2.7.4.6). Catalysed by nucleoside-diphosphate kinase: KPNJ1_01433.

## Reaction sequence 4
1) UMP <=> UDP. ATP + UMP <=> ADP + UDP (R00158, EC 2.7.4.22). Catalysed by uridylate kinase: KPNJ1_04536.
2) UDP <=> UTP. ATP + UDP <=> ADP + UTP (R00156, EC 2.7.4.6). Catalysed by nucleoside-diphosphate kinase: KPNJ1_01433.
3) UTP => CTP. ATP + UTP + Ammonia <=> ADP + Orthophosphate + CTP (R00571, EC 6.3.4.2). Catalysed by CTP synthase: KPNJ1_01116. Alternatively: ATP + UTP + L-Glutamine + H2O <=> ADP + Orthophosphate + CTP + L-Glutamate (R00573, EC 6.3.4.2). Catalysed by CTP synthase: KPNJ1_01116.
4) CTP <=> CDP. ATP + CDP <=> ADP + CTP (R00570, EC 2.7.4.6). Catalysed by nucleoside-diphosphate kinase: KPNJ1_01433.

## Reaction sequence 5
1) IMP => N6-(1,2-Dicarboxyethyl)-AMP. GTP + IMP + L-Aspartate <=> GDP + Orthophosphate + N6-(1,2-Dicarboxyethyl)-AMP (R01135, EC 6.3.4.4). Catalysed by adenylosuccinate synthase: KPNJ1_05054.
2) N6-(1,2-Dicarboxyethyl)-AMP => AMP. N6-(1,2-Dicarboxyethyl)-AMP <=> Fumarate + AMP (R01083, EC 4.3.2.2). Catalysed by adenylosuccinate lyase: KPNJ1_03393.
3) AMP <=> ADP. ATP + AMP <=> 2 ADP (R00127, EC 2.7.4.3). Catalysed by adenylate kinase: KPNJ1_04232.
4) ADP <=> ATP. ATP + NDP <=> ADP + Nucleoside triphosphate (R00331, EC 2.7.4.6). Catalysed by nucleoside-diphosphate kinase: KPNJ1_01433.

## Reaction sequence 6 (genes listed for only part of it)
1) AMP => IMP. Reaction R00181. No gene is listed for this step.
2) IMP => Inosine. IMP + H2O <=> Inosine + Orthophosphate (R01126, EC 3.1.3.5, 3.1.3.-). Catalysed by 5'-nucleotidase: KPNJ1_03888; 5'/3'-nucleotidase: KPNJ1_01136; 5'-nucleotidase / UDP-sugar diphosphatase: KPNJ1_04226; GMP/IMP 5'-nucleotidase: KPNJ1_00365.
3) From the substrate of step 1: AMP => Adenosine. AMP + H2O <=> Adenosine + Orthophosphate (R00183, EC 3.1.3.5). Catalysed by 5'-nucleotidase: KPNJ1_03888; 5'/3'-nucleotidase: KPNJ1_01136; 5'-nucleotidase / UDP-sugar diphosphatase: KPNJ1_04226.
4) Adenosine => Inosine. Adenosine + H2O <=> Inosine + Ammonia (R01560, EC 3.5.4.4). Catalysed by adenosine deaminase: KPNJ1_02511; purine-nucleoside/S-methyl-5'-thioadenosine phosphorylase / adenosine deaminase: KPNJ1_01365, KPNJ1_02347.
5) Inosine <=> Hypoxanthine. Inosine + Orthophosphate <=> Hypoxanthine + alpha-D-Ribose 1-phosphate (R01863, EC 2.4.2.1). Catalysed by purine-nucleoside phosphorylase: KPNJ1_04765; purine-nucleoside/S-methyl-5'-thioadenosine phosphorylase / adenosine deaminase: KPNJ1_01365, KPNJ1_02347; purine/pyrimidine-nucleoside phosphorylase: KPNJ1_04365.
6) Hypoxanthine => Xanthine. Reaction R01768 or R01769. No gene is listed for this step.
7) Xanthine => Urate. Reaction R02103 or R02107. No gene is listed for this step.

## Reaction sequence 7 (genes listed for only part of it)
1) GMP => Guanosine. GMP + H2O <=> Guanosine + Orthophosphate (R01227, EC 3.1.3.5, 3.1.3.-). Catalysed by 5'-nucleotidase: KPNJ1_03888; 5'/3'-nucleotidase: KPNJ1_01136; 5'-nucleotidase / UDP-sugar diphosphatase: KPNJ1_04226; GMP/IMP 5'-nucleotidase: KPNJ1_00365.
2) Guanosine <=> Guanine. Guanosine + Orthophosphate <=> Guanine + alpha-D-Ribose 1-phosphate (R02147, EC 2.4.2.1). Catalysed by purine-nucleoside phosphorylase: KPNJ1_04765; purine-nucleoside/S-methyl-5'-thioadenosine phosphorylase / adenosine deaminase: KPNJ1_01365, KPNJ1_02347; purine/pyrimidine-nucleoside phosphorylase: KPNJ1_04365.
3) Guanine => Xanthine. Guanine + H2O <=> Xanthine + Ammonia (R01676, EC 3.5.4.3). Catalysed by guanine deaminase: KPNJ1_01604, KPNJ1_02693.
4) Xanthine => Urate. Reaction R02103 or R02107. No gene is listed for this step.

## Further reactions
AMP => Adenine. AMP + H2O <=> Adenine + D-Ribose 5-phosphate (R00182, EC 3.2.2.4). Catalysed by AMP nucleosidase: KPNJ1_01968; pyrimidine/purine-5'-nucleotide nucleosidase: KPNJ1_01099.
Adenine <=> AMP. AMP + Diphosphate <=> Adenine + 5-Phospho-alpha-D-ribose 1-diphosphate (R00190, EC 2.4.2.7). Catalysed by adenine phosphoribosyltransferase: KPNJ1_04238.
Adenine => Hypoxanthine. Adenine + H2O <=> Hypoxanthine + Ammonia (R01244, EC 3.5.4.2). Catalysed by adenine deaminase: KPNJ1_01805.
Hypoxanthine => IMP. IMP + Diphosphate <=> Hypoxanthine + 5-Phospho-alpha-D-ribose 1-diphosphate (R01132, EC 2.4.2.8). Catalysed by hypoxanthine phosphoribosyltransferase: KPNJ1_04591.
GMP => IMP. IMP + Ammonia + NADP+ <=> GMP + NADPH + H+ (R01134, EC 1.7.1.7). Catalysed by GMP reductase: KPNJ1_04626.
dGTP => Deoxyguanosine. dGTP + H2O <=> Deoxyguanosine + Triphosphate (R01856, EC 3.1.5.1). Catalysed by dGTPase: KPNJ1_04545.
dGMP => Deoxyguanosine. dGMP + H2O <=> Deoxyguanosine + Orthophosphate (R01968, EC 3.1.3.5, 3.1.3.89). Catalysed by 5'-nucleotidase: KPNJ1_03888; 5'/3'-nucleotidase: KPNJ1_01136; 5'-deoxynucleotidase: KPNJ1_01660; 5'-nucleotidase / UDP-sugar diphosphatase: KPNJ1_04226.
Deoxyguanosine <=> Guanine. Deoxyguanosine + Orthophosphate <=> Guanine + 2-Deoxy-D-ribose 1-phosphate (R01969, EC 2.4.2.1). Catalysed by purine-nucleoside phosphorylase: KPNJ1_04765.
Guanine => GMP. GMP + Diphosphate <=> Guanine + 5-Phospho-alpha-D-ribose 1-diphosphate (R01229, EC 2.4.2.22, 2.4.2.8). Catalysed by hypoxanthine phosphoribosyltransferase: KPNJ1_04591; xanthine phosphoribosyltransferase: KPNJ1_04471.
dGMP <=> dGDP. ATP + dGMP <=> ADP + dGDP (R02090, EC 2.7.4.8). Catalysed by guanylate kinase: KPNJ1_00118.
CMP => Cytosine. CMP + H2O <=> Cytosine + D-Ribose 5-phosphate (R00510, EC 3.2.2.10). Catalysed by pyrimidine/purine-5'-nucleotide nucleosidase: KPNJ1_01099.
Cytosine => Uracil. Cytosine + H2O <=> Uracil + Ammonia (R00974, EC 3.5.4.1). Catalysed by cytosine/creatinine deaminase: KPNJ1_00386, KPNJ1_02431, KPNJ1_03949.
Uracil => UMP. UMP + Diphosphate <=> Uracil + 5-Phospho-alpha-D-ribose 1-diphosphate (R00966, EC 2.4.2.9). Catalysed by uracil phosphoribosyltransferase: KPNJ1_01512.
UMP => Uridine. UMP + H2O <=> Uridine + Orthophosphate (R00963, EC 3.1.3.5, 3.1.3.-). Catalysed by 5'-nucleotidase: KPNJ1_03888; 5'/3'-nucleotidase: KPNJ1_01136; pyrimidine 5'-nucleotidase: KPNJ1_04775; 5'-nucleotidase / UDP-sugar diphosphatase: KPNJ1_04226.
Uridine => UMP. ATP + Uridine <=> ADP + UMP (R00964, EC 2.7.1.48). Catalysed by uridine kinase: KPNJ1_01845.
UMP => Uracil. UMP + H2O <=> Uracil + D-Ribose 5-phosphate (R12955, EC 3.2.2.10). Catalysed by pyrimidine/purine-5'-nucleotide nucleosidase: KPNJ1_01099.
Uridine => UMP. GTP + Uridine <=> GDP + UMP (R00968, EC 2.7.1.48). Catalysed by uridine kinase: KPNJ1_01845.
Uridine => Uracil. Uridine + H2O <=> Uracil + D-Ribose (R01080, EC 3.2.2.3, 3.2.2.8). Catalysed by pyrimidine-specific ribonucleoside hydrolase: KPNJ1_02566; non-specific riboncleoside hydrolase: KPNJ1_04720.
Uridine <=> Uracil. Uridine + Orthophosphate <=> Uracil + alpha-D-Ribose 1-phosphate (R01876, EC 2.4.2.2, 2.4.2.3). Catalysed by uridine phosphorylase: KPNJ1_05268; purine/pyrimidine-nucleoside phosphorylase: KPNJ1_04365.
CMP => Cytidine. CMP + H2O <=> Cytidine + Orthophosphate (R00511, EC 3.1.3.5, 3.1.3.-). Catalysed by 5'-nucleotidase: KPNJ1_03888; 5'/3'-nucleotidase: KPNJ1_01136; pyrimidine 5'-nucleotidase: KPNJ1_04775; 5'-nucleotidase / UDP-sugar diphosphatase: KPNJ1_04226.
Cytidine => CMP. ATP + Cytidine <=> ADP + CMP (R00513, EC 2.7.1.48). Catalysed by uridine kinase: KPNJ1_01845.
CMP <=> CDP. ATP + CMP <=> ADP + CDP (R00512, EC 2.7.4.25). Catalysed by CMP/dCMP kinase: KPNJ1_03586.
Cytidine => CMP. GTP + Cytidine <=> GDP + CMP (R00517, EC 2.7.1.48). Catalysed by uridine kinase: KPNJ1_01845.
Cytidine => Uridine. Cytidine + H2O <=> Uridine + Ammonia (R01878, EC 3.5.4.5). Catalysed by cytidine deaminase: KPNJ1_01773.
Cytidine => Cytosine. Cytidine + H2O <=> Cytosine + D-Ribose (R02137, EC 3.2.2.8). Catalysed by pyrimidine-specific ribonucleoside hydrolase: KPNJ1_02566; non-specific riboncleoside hydrolase: KPNJ1_04720.
Cytidine <=> Cytosine. Cytidine + Orthophosphate <=> Cytosine + alpha-D-Ribose 1-phosphate (R02296, EC 2.4.2.2). Catalysed by purine/pyrimidine-nucleoside phosphorylase: KPNJ1_04365.
dCTP => dCMP. dCTP + H2O <=> dCMP + Diphosphate (R01668, EC 3.6.1.65). Catalysed by (d)CTP diphosphatase: KPNJ1_03298.
dUMP => dUDP. ATP + dUMP <=> ADP + dUDP (R02098, EC 2.7.4.9). Catalysed by dTMP kinase: KPNJ1_03430.
dUMP => Deoxyuridine. dUMP + H2O <=> Deoxyuridine + Orthophosphate (R02102, EC 3.1.3.5, 3.1.3.89, 3.1.3.-). Catalysed by 5'-nucleotidase: KPNJ1_03888; 5'/3'-nucleotidase: KPNJ1_01136; 5'-deoxynucleotidase: KPNJ1_01660; pyrimidine 5'-nucleotidase: KPNJ1_04775; 5'-nucleotidase / UDP-sugar diphosphatase: KPNJ1_04226.
Deoxyuridine => dUMP. ATP + Deoxyuridine <=> ADP + dUMP (R02099, EC 2.7.1.21). Catalysed by thymidine kinase: KPNJ1_02247.
dCMP => Deoxycytidine. dCMP + H2O <=> Deoxycytidine + Orthophosphate (R01664, EC 3.1.3.5, 3.1.3.89, 3.1.3.-). Catalysed by 5'-nucleotidase: KPNJ1_03888; 5'/3'-nucleotidase: KPNJ1_01136; 5'-deoxynucleotidase: KPNJ1_01660; pyrimidine 5'-nucleotidase: KPNJ1_04775; 5'-nucleotidase / UDP-sugar diphosphatase: KPNJ1_04226.
dCMP <=> dCDP. ATP + dCMP <=> ADP + dCDP (R01665, EC 2.7.4.25). Catalysed by CMP/dCMP kinase: KPNJ1_03586.
Deoxycytidine => Deoxyuridine. Deoxycytidine + H2O <=> Deoxyuridine + Ammonia (R02485, EC 3.5.4.5). Catalysed by cytidine deaminase: KPNJ1_01773.
dCTP => dUTP. dCTP + H2O <=> dUTP + Ammonia (R02325, EC 3.5.4.13). Catalysed by dCTP deaminase: KPNJ1_01846.
dTMP => Thymidine. dTMP + H2O <=> Thymidine + Orthophosphate (R01569, EC 3.1.3.5, 3.1.3.89, 3.1.3.-). Catalysed by 5'-nucleotidase: KPNJ1_03888; 5'/3'-nucleotidase: KPNJ1_01136; 5'-deoxynucleotidase: KPNJ1_01660; pyrimidine 5'-nucleotidase: KPNJ1_04775; 5'-nucleotidase / UDP-sugar diphosphatase: KPNJ1_04226.
Thymidine => dTMP. ATP + Thymidine <=> ADP + dTMP (R01567, EC 2.7.1.21). Catalysed by thymidine kinase: KPNJ1_02247.
dTMP => Thymine. dTMP + H2O <=> Thymine + 2-Deoxy-D-ribose 1-phosphate (R12956, EC 3.2.2.10). Catalysed by pyrimidine/purine-5'-nucleotide nucleosidase: KPNJ1_01099.
Thymidine <=> Thymine. Thymidine + Orthophosphate <=> Thymine + 2-Deoxy-D-ribose 1-phosphate (R01570, EC 2.4.2.2, 2.4.2.4). Catalysed by thymidine phosphorylase: KPNJ1_04767; purine/pyrimidine-nucleoside phosphorylase: KPNJ1_04365.
dTTP => dTMP. dTTP + H2O <=> dTMP + Diphosphate (R11323, EC 3.6.1.9, 3.6.1.-). Catalysed by nucleoside triphosphate diphosphatase: KPNJ1_01115; nucleoside triphosphate pyrophosphatase: KPNJ1_00503.
Inosine <=> IMP. ATP + Inosine <=> ADP + IMP (R01131, EC 2.7.1.73). Catalysed by inosine kinase: KPNJ1_04230.
Adenosine <=> Adenine. Adenosine + Orthophosphate <=> Adenine + alpha-D-Ribose 1-phosphate (R01561, EC 2.4.2.1). Catalysed by purine-nucleoside phosphorylase: KPNJ1_04765; purine-nucleoside/S-methyl-5'-thioadenosine phosphorylase / adenosine deaminase: KPNJ1_01365, KPNJ1_02347; purine/pyrimidine-nucleoside phosphorylase: KPNJ1_04365.
Xanthine => Xanthosine 5'-phosphate. Xanthosine 5'-phosphate + Diphosphate <=> Xanthine + 5-Phospho-alpha-D-ribose 1-diphosphate (R02142, EC 2.4.2.22, 2.4.2.8). Catalysed by hypoxanthine phosphoribosyltransferase: KPNJ1_04591; xanthine phosphoribosyltransferase: KPNJ1_04471.
Xanthosine 5'-phosphate => Xanthosine. Xanthosine 5'-phosphate + H2O <=> Xanthosine + Orthophosphate (R02719, EC 3.1.3.5). Catalysed by 5'-nucleotidase: KPNJ1_03888; 5'/3'-nucleotidase: KPNJ1_01136; 5'-nucleotidase / UDP-sugar diphosphatase: KPNJ1_04226.
Xanthosine <=> Xanthine. Xanthosine + Orthophosphate <=> Xanthine + alpha-D-Ribose 1-phosphate (R02297, EC 2.4.2.1). Catalysed by purine-nucleoside phosphorylase: KPNJ1_04765; purine/pyrimidine-nucleoside phosphorylase: KPNJ1_04365.
ATP => AMP. ATP + H2O <=> AMP + Diphosphate (R00087, EC 3.6.1.9). Catalysed by nucleoside triphosphate diphosphatase: KPNJ1_01115.
ATP => dATP. ATP + Formate <=> dATP + CO2 + H2O (R11634, EC 1.1.98.6). Catalysed by ribonucleoside-triphosphate reductase (formate): KPNJ1_04977.
GTP => GMP. GTP + H2O <=> GMP + Diphosphate (R00426, EC 3.6.1.9). Catalysed by nucleoside triphosphate diphosphatase: KPNJ1_01115.
GTP => dGTP. GTP + Formate <=> dGTP + CO2 + H2O (R11633, EC 1.1.98.6). Catalysed by ribonucleoside-triphosphate reductase (formate): KPNJ1_04977.
UTP => UMP. UTP + H2O <=> UMP + Diphosphate (R00662, EC 3.6.1.9, 3.6.1.-). Catalysed by nucleoside triphosphate diphosphatase: KPNJ1_01115; nucleoside triphosphate pyrophosphatase: KPNJ1_00503; UTP pyrophosphatase: KPNJ1_00645.
UTP => dUTP. UTP + Formate <=> dUTP + CO2 + H2O (R11635, EC 1.1.98.6). Catalysed by ribonucleoside-triphosphate reductase (formate): KPNJ1_04977.
CTP => CMP. CTP + H2O <=> CMP + Diphosphate (R00515, EC 3.6.1.65, 3.6.1.9, 3.6.1.-). Catalysed by nucleoside triphosphate diphosphatase: KPNJ1_01115; nucleoside triphosphate pyrophosphatase: KPNJ1_00503; (d)CTP diphosphatase: KPNJ1_03298.
CTP => dCTP. CTP + Formate <=> dCTP + CO2 + H2O (R11636, EC 1.1.98.6). Catalysed by ribonucleoside-triphosphate reductase (formate): KPNJ1_04977.
Guanosine <=> GMP. ATP + Guanosine <=> ADP + GMP (R01228, EC 2.7.1.73). Catalysed by inosine kinase: KPNJ1_04230.
XTP => Xanthosine 5'-phosphate. XTP + H2O <=> Xanthosine 5'-phosphate + Diphosphate (R02720, EC 3.6.1.66). Catalysed by XTP/dITP diphosphohydrolase: KPNJ1_00840.
dIDP <=> dITP. ATP + dIDP <=> ADP + dITP (R03530, EC 2.7.4.6). Catalysed by nucleoside-diphosphate kinase: KPNJ1_01433.
dITP => 2'-Deoxyinosine 5'-phosphate. dITP + H2O <=> 2'-Deoxyinosine 5'-phosphate + Diphosphate (R03531, EC 3.6.1.66). Catalysed by XTP/dITP diphosphohydrolase: KPNJ1_00840.
2'-Deoxyinosine 5'-phosphate => Deoxyinosine. 2'-Deoxyinosine 5'-phosphate + H2O <=> Deoxyinosine + Orthophosphate (R12958, EC 3.1.3.5, 3.1.3.89). Catalysed by 5'-nucleotidase: KPNJ1_03888; 5'/3'-nucleotidase: KPNJ1_01136; 5'-deoxynucleotidase: KPNJ1_01660; 5'-nucleotidase / UDP-sugar diphosphatase: KPNJ1_04226.
Deoxyinosine <=> Hypoxanthine. Deoxyinosine + Orthophosphate <=> Hypoxanthine + 2-Deoxy-D-ribose 1-phosphate (R02748, EC 2.4.2.1). Catalysed by purine-nucleoside phosphorylase: KPNJ1_04765.
XTP => XDP. XTP + H2O <=> XDP + Orthophosphate (R12589, EC 3.6.1.73). Catalysed by inosine/xanthosine triphosphatase: KPNJ1_04755.
ITP => IDP. ITP + H2O <=> IDP + Orthophosphate (R00719, EC 3.6.1.73). Catalysed by inosine/xanthosine triphosphatase: KPNJ1_04755.
IDP <=> ITP. ATP + IDP <=> ADP + ITP (R00722, EC 2.7.4.6). Catalysed by nucleoside-diphosphate kinase: KPNJ1_01433.
dAMP <=> dADP. ATP + dAMP <=> ADP + dADP (R01547, EC 2.7.4.3). Catalysed by adenylate kinase: KPNJ1_04232.
dAMP => Deoxyadenosine. dAMP + H2O <=> Deoxyadenosine + Orthophosphate (R02088, EC 3.1.3.5, 3.1.3.89). Catalysed by 5'-nucleotidase: KPNJ1_03888; 5'/3'-nucleotidase: KPNJ1_01136; 5'-deoxynucleotidase: KPNJ1_01660; 5'-nucleotidase / UDP-sugar diphosphatase: KPNJ1_04226.
Deoxyadenosine => Deoxyinosine. Deoxyadenosine + H2O <=> Deoxyinosine + Ammonia (R02556, EC 3.5.4.4). Catalysed by adenosine deaminase: KPNJ1_02511.
Deoxyadenosine <=> Adenine. Deoxyadenosine + Orthophosphate <=> Adenine + 2-Deoxy-D-ribose 1-phosphate (R02557, EC 2.4.2.1). Catalysed by purine-nucleoside phosphorylase: KPNJ1_04765.

This pathway is Nucleotide metabolism - Klebsiella pneumoniae 30660/NJST258_1.
KEGG pathway kpa01232
Class: Pathway map

## Modules complete in this genome
Adenine ribonucleotide biosynthesis, IMP => ADP,ATP (M00049)
Guanine ribonucleotide biosynthesis, IMP => GDP,GTP (M00050)
Pyrimidine ribonucleotide biosynthesis, UMP => UDP/UTP,CDP/CTP (M00052)
Deoxyribonucleotide biosynthesis, ADP/GDP/CDP/UDP => dATP/dGTP/dCTP/dUTP (M00053)
Pyrimidine deoxyribonucleotide biosynthesis, UDP => dTTP (M00938)
